2702.461 (emmamglass/bacterialvaginosis_interactions): Methane metabolism
Organism: Gardnerella vaginalis
3 reactions and 3 genes.
The model file names no subsystems; reactions are grouped by the subsystem or pathway that their identifiers have in BiGG, VMH, KEGG or MetaCyc, so a group may be only a fragment of its pathway.
Gene identifiers with a prefix, such as gva:HMPREF0424_0114, appear to be sequence matches in KEGG and can belong to other species.

- Glycerone-phosphate + Glyceraldehyde3-phosphate <-> D-fructose-1,6-bisphosphate in the cytosol. Fructose-Bisphosphate Aldolase, Putative (EC 4.1.2.13), encoded by gva:HMPREF0424_0114.
- H4MPT + L-Serine <-> 5,10-Methylenetetrahydromethanopterin + H2O + Glycine in the cytosol. 5,10-methylenetetrahydromethanopterin:glycine hydroxymethyltransferase (EC 2.1.2.-, 2.1.2.1), encoded by emt:CPZ25_004365.
- CO2 + 3 H+ + Reducedferredoxin <-> CO + H2O + Oxidizedferredoxin in the cytosol. carbon-monoxide,water:ferredoxin oxidoreductase (EC 1.2.7.4), encoded by cthm:CFE_0172.

Genes: gva:HMPREF0424_0114, emt:CPZ25_004365, cthm:CFE_0172